C_acetobutylicum (DriesClose/Validation-PaRMMoSaHN): 2,4,5-trichlorophenoxyacetate degradation
Organism: an organism or community that the file does not name
3 reactions and 1 gene.

1. 3-oxoadipate:NAD+ oxidoreductase (rxn02141_c0), EC 1.3.1.32
   H+ + NADH + Maleylacetate => NAD + 3-Oxoadipate  (cytosol)
   Genes: BCPNCO_18690
   KEGG R02988; MetaNetX MNXR107871

2. 3-oxoadipate:NADP+ oxidoreductase (rxn02142_c0), EC 1.3.1.32
   H+ + NADPH + Maleylacetate => NADP + 3-Oxoadipate  (cytosol)
   Genes: BCPNCO_18690
   KEGG R02989; MetaNetX MNXR107872

3. maleylacetate reductase (rxn16086_c0), EC 1.3.1.32
   H+ + NADH + 5-Methylmaleylacetate => NAD + 2-Methyl-3-oxoadipate  (cytosol)
   Genes: BCPNCO_18690